One subsystem of m9-EX_glcr_e:10.0-EX_leu__L_e:10.0Context_Model (extrevaro/e-merlin), a genome-scale metabolic model of Escherichia coli str. K-12 substr. MG1655: 14 reactions and 24 genes.
The model file names no subsystems; reactions are grouped by the subsystem or pathway that their identifiers have in BiGG, VMH, KEGG or MetaCyc, so a group may be only a fragment of its pathway.

1. Enolase, EC 4.2.1.11
   D-Glycerate 2-phosphate ⇌ H2O + Phosphoenolpyruvate  (cytosol)
   Genes: eno

2. Pyruvate kinase, EC 2.7.1.40
   ADP C10H12N5O10P2 + H+ + Phosphoenolpyruvate → ATP C10H12N5O13P3 + Pyruvate  (cytosol)
   Genes: pykF or pykA

3. Pyruvate dehydrogenase, EC 1.2.1, 1.2.1.51, 1.2.4.1
   Coenzyme A + Nicotinamide adenine dinucleotide + Pyruvate → Acetyl-CoA + CO2 + Nicotinamide adenine dinucleotide - reduced  (cytosol)
   Genes: aceE and aceF and lpd

4. Phosphoenolpyruvate synthase, EC 2.7.9.2
   ATP C10H12N5O13P3 + H2O + Pyruvate → AMP C10H12N5O7P + 2 H+ + Phosphoenolpyruvate + Phosphate  (cytosol)
   Genes: ppsA

5. Glucose-1-phosphate adenylyltransferase, EC 2.7.7.27
   ATP C10H12N5O13P3 + D-Glucose 1-phosphate + H+ → ADPglucose C16H23N5O15P2 + Diphosphate  (cytosol)
   Genes: glgC

6. Glycogen synthase (ADPGlc), EC 2.4.1.21
   ADPglucose C16H23N5O15P2 → ADP C10H12N5O10P2 + Glycogen C6H10O5 + H+  (cytosol)
   Genes: glgA

7. Glucose-6-phosphate isomerase, EC 5.3.1.9
   D-Glucose 6-phosphate ⇌ D-Fructose 6-phosphate  (cytosol)
   Genes: pgi

8. Phosphofructokinase, EC 2.7.1.11
   D-Fructose 6-phosphate + ATP C10H12N5O13P3 → ADP C10H12N5O10P2 + D-Fructose 1,6-bisphosphate + H+  (cytosol)
   Genes: pfkB or pfkA

9. Fructose-bisphosphate aldolase, EC 4.1.2.13
   D-Fructose 1,6-bisphosphate ⇌ Glyceraldehyde 3-phosphate + Dihydroxyacetone phosphate  (cytosol)
   Genes: ydjI or fbaB or fbaA

10. Triose-phosphate isomerase, EC 5.3.1.1
   Dihydroxyacetone phosphate ⇌ Glyceraldehyde 3-phosphate  (cytosol)
   Genes: tpiA

11. Glyceraldehyde-3-phosphate dehydrogenase, EC 1.2.1.12, 1.2.1.59
   Glyceraldehyde 3-phosphate + Nicotinamide adenine dinucleotide + Phosphate ⇌ 3-Phospho-D-glyceroyl phosphate + H+ + Nicotinamide adenine dinucleotide - reduced  (cytosol)
   Genes: gapA

12. Phosphoglycerate kinase, EC 2.7.2.3
   3-Phospho-D-glycerate + ATP C10H12N5O13P3 ⇌ 3-Phospho-D-glyceroyl phosphate + ADP C10H12N5O10P2  (cytosol)
   Genes: pgk

13. Fructose-bisphosphatase, EC 3.1.3.11
   D-Fructose 1,6-bisphosphate + H2O → D-Fructose 6-phosphate + Phosphate  (cytosol)
   Genes: yggF or glpX or fbp

14. Phosphoglycerate mutase, EC 5.4.2.1, 5.4.2.11, 5.4.2.12
   D-Glycerate 2-phosphate ⇌ 3-Phospho-D-glycerate  (cytosol)
   Genes: gpmA or gpmM or ytjC

Subsystem: Glycolysis / Gluconeogenesis